blankName (saracardoso/Metabolic_Models): Beta oxidation of poly-unsaturated fatty acids (mitochondrial)
Organism: Homo sapiens
22 reactions and 11 genes.

1. MAR01174, EC 2.3.1.16, 1.1.1.211
   3-oxo-10(R)-hydroxy-octadeca-(6E,8E,12Z)-trienoate + CoA → 8(R)-hydroxy-hexadeca-(4E,6E,10Z)-trienoate + acetyl-CoA  (mitochondria)
   Genes: HADHA and HADHB and ACAA2
   Evidence: PMID 11356170

2. MAR01175, EC 1.3.3.6
   8(R)-hydroxy-hexadeca-(4E,6E,10Z)-trienoate + O2 → 8(R)-hydroxy-hexadeca-(2E,4E,6E,10Z)-tetraenoate + H2O2  (mitochondria)
   Genes: ACOX3 or ACOX1
   Evidence: PMID 11356170

3. MAR01176, EC 1.3.1.34
   8(R)-hydroxy-hexadeca-(2E,4E,6E,10Z)-tetraenoate + H+ + NADPH → 8(R)-hydroxy-hexadeca-(2E,6E,10Z)-trienoate + NADP+  (mitochondria)
   Genes: DECR1 or DECR2
   Evidence: PMID 11356170

4. MAR01177, EC 4.2.1.17
   8(R)-hydroxy-hexadeca-(2E,6E,10Z)-trienoate + H2O → 3(S),8(R)-dihydroxy-(6E,10Z)-hexadecadienoate  (mitochondria)
   Genes: HADHA and EHHADH and ECHS1
   Evidence: PMID 11356170

5. MAR01178, EC 1.1.1.35, 1.1.1.211
   3(S),8(R)-dihydroxy-(6E,10Z)-hexadecadienoate + NAD+ → 3-oxo-8(R)-hydroxy-hexadeca-(6E,10Z)-dienoate + H+ + NADH  (mitochondria)
   Genes: HSD17B10 and HADHA and HADH
   Evidence: PMID 11356170

6. MAR01179, EC 2.3.1.16, 1.1.1.211
   3-oxo-8(R)-hydroxy-hexadeca-(6E,10Z)-dienoate + CoA → 6(R)-hydroxy-tetradeca-(4E,8Z)-dienoate + acetyl-CoA  (mitochondria)
   Genes: HADHA and HADHB and ACAA2
   Evidence: PMID 11356170

7. MAR01180, EC 1.3.3.6
   6(R)-hydroxy-tetradeca-(4E,8Z)-dienoate + O2 → 6(R)-hydroxy-tetradeca-(2E,4E,8Z)-trienoate + H2O2  (mitochondria)
   Genes: ACOX3 or ACOX1
   Evidence: PMID 11356170

8. MAR01181, EC 1.3.1.34
   6(R)-hydroxy-tetradeca-(2E,4E,8Z)-trienoate + H+ + NADPH ⇌ 6(R)-hydroxy-tetradeca-(2E,8Z)-dienoate + NADP+  (mitochondria)
   Genes: DECR1 or DECR2
   Evidence: PMID 11356170

9. MAR01182, EC 4.2.1.17
   6(R)-hydroxy-tetradeca-(2E,8Z)-dienoate + H2O → 3(S),6(R)-dihydroxy-tetradec-(8Z)-enoate  (mitochondria)
   Genes: HADHA and EHHADH and ECHS1
   Evidence: PMID 11356170

10. MAR01183, EC 1.1.1.35, 1.1.1.211
   3(S),6(R)-dihydroxy-tetradec-(8Z)-enoate + NAD+ → 3-oxo-6(R)-hydroxy-tetradec-8-cis-enoate + H+ + NADH  (mitochondria)
   Genes: HSD17B10 and HADHA and HADH
   Evidence: PMID 11356170

11. MAR01184, EC 2.3.1.16, 1.1.1.211
   3-oxo-6(R)-hydroxy-tetradec-8-cis-enoate + CoA → 4(R)-hydroxy-dodec-(6Z)-enoate + acetyl-CoA  (mitochondria)
   Genes: HADHA and HADHB and ACAA2
   Evidence: PMID 11356170

12. MAR01221, EC 2.3.1.16, 1.1.1.211
   3-oxo-8(S)-hydroxy-hexadeca-(6E,10Z)-dienoate + CoA ⇌ 6(S)-hydroxy-tetradeca-(4E,8Z)-dienoate + acetyl-CoA  (mitochondria)
   Genes: HADHA and HADHB and ACAA2
   Evidence: PMID 11356170

13. MAR01223, EC 1.3.3.6
   6(S)-hydroxy-tetradeca-(4E,8Z)-dienoate + O2 → 6(S)-hydroxy-tetradeca-(2E,4E,8Z)-trienoate + H2O2  (mitochondria)
   Genes: ACOX3 or ACOX1
   Evidence: PMID 11356170

14. MAR01222, EC 1.3.1.34
   6(S)-hydroxy-tetradeca-(2E,4E,8Z)-trienoate + H+ + NADPH ⇌ 6(S)-hydroxy-tetradeca-(2E,8Z)-dienoate + NADP+  (mitochondria)
   Genes: DECR1 or DECR2
   Evidence: PMID 11356170

15. MAR01224, EC 4.2.1.17
   6(S)-hydroxy-tetradeca-(2E,8Z)-dienoate + H2O → 3(S),6(S)-dihydroxy-tetradec-(8Z)-enoate  (mitochondria)
   Genes: HADHA and EHHADH and ECHS1
   Evidence: PMID 11356170

16. MAR01225, EC 1.1.1.35, 1.1.1.211
   3(S),6(S)-dihydroxy-tetradec-(8Z)-enoate + NAD+ → 3-oxo-6(S)-hydroxy-tetradec-(8Z)-enoate + H+ + NADH  (mitochondria)
   Genes: HSD17B10 and HADHA and HADH
   Evidence: PMID 11356170

17. MAR01226, EC 2.3.1.16, 1.1.1.211
   3-oxo-6(S)-hydroxy-tetradec-(8Z)-enoate + CoA → 4(S)-hydroxy-dodec-(6Z)-enoate + acetyl-CoA  (mitochondria)
   Genes: HADHA and HADHB and ACAA2
   Evidence: PMID 11356170

18. MAR01216, EC 2.3.1.16, 1.1.1.211
   3-oxo-10(S)-hydroxy-octadeca-(6E,8E,12Z)-trienoate + CoA → 8(S)-hydroxy-hexadeca-(4E,6E,10Z)-trienoate + acetyl-CoA  (mitochondria)
   Genes: HADHA and HADHB and ACAA2
   Evidence: PMID 11356170

19. MAR01217, EC 1.3.3.6
   8(S)-hydroxy-hexadeca-(4E,6E,10Z)-trienoate + O2 → 8(S)-hydroxy-hexadeca-(2E,4E,6E,10Z)-tetraenoate + H2O2  (mitochondria)
   Genes: ACOX3 or ACOX1
   Evidence: PMID 11356170

20. MAR01218, EC 1.3.1.34
   8(S)-hydroxy-hexadeca-(2E,4E,6E,10Z)-tetraenoate + H+ + NADPH → 8(S)-hydroxy-hexadeca-(2E,6E,10Z)-trienoate + NADP+  (mitochondria)
   Genes: DECR1 or DECR2
   Evidence: PMID 11356170

21. MAR01219, EC 4.2.1.17
   3(S),8(S)-dihydroxy-(6E,10Z)-hexadecadienoate ⇌ 8(S)-hydroxy-hexadeca-(2E,6E,10Z)-trienoate + H2O  (mitochondria)
   Genes: HADHA and EHHADH and ECHS1
   Evidence: PMID 11356170

22. MAR01220, EC 1.1.1.35, 1.1.1.211
   3(S),8(S)-dihydroxy-(6E,10Z)-hexadecadienoate + NAD+ ⇌ 3-oxo-8(S)-hydroxy-hexadeca-(6E,10Z)-dienoate + H+ + NADH  (mitochondria)
   Genes: HSD17B10 and HADHA and HADH
   Evidence: PMID 11356170

Genes: HADHA, HADHB, ACAA2, ACOX3, ACOX1, DECR1, DECR2, EHHADH, ECHS1, HSD17B10, HADH